One subsystem of MIT1002_MajorityRule_SEED_model (C-CoMP-STC/GEM-mit1002), a genome-scale metabolic model of Alteromonas macleodii: 23 reactions and 33 genes.
The model file names no subsystems; reactions are grouped by the subsystem or pathway that their identifiers have in BiGG, VMH, KEGG or MetaCyc, so a group may be only a fragment of its pathway.

1. Succinate-semialdehyde:NADP+ oxidoreductase, EC 1.2.1.16, 1.2.1.79
   H2O + NADP + 4-Oxobutanoate -> NADPH + Succinate + 2 H+  (cytosol_0)
   Genes: MIT1002_03989

2. N-Acetyl-L-aspartate amidohydrolase, EC 3.5.1.15
   H2O + N-Acetyl-L-aspartate <-> Acetate + L-Aspartate  (cytosol_0)
   Genes: MIT1002_03015

3. L-Aspartic acid:oxygen oxidoreductase (deaminating), EC 1.4.3.16, 1.4.3.2
   H2O + O2 + L-Aspartate -> NH3 + H2O2 + Oxaloacetate  (cytosol_0)
   Genes: MIT1002_02720

4. L-Aspartate:2-oxoglutarate aminotransferase, EC 2.6.1.1
   2-Oxoglutarate + L-Aspartate <-> L-Glutamate + Oxaloacetate  (cytosol_0)
   Genes: MIT1002_02269 or MIT1002_02156

5. L-Alanine:2-oxoglutarate aminotransferase, EC 2.6.1.2
   2-Oxoglutarate + L-Alanine <-> Pyruvate + L-Glutamate  (cytosol_0)
   Genes: MIT1002_02306

6. L-Alanine:glyoxylate aminotransferase, EC 2.6.1.44
   L-Alanine + Glyoxalate <-> Pyruvate + Glycine  (cytosol_0)
   Genes: MIT1002_02020

7. L-Alanine:NAD+ oxidoreductase (deaminating), EC 1.4.1.1
   H2O + NAD + L-Alanine <-> NADH + NH3 + Pyruvate + H+  (cytosol_0)
   Genes: MIT1002_02183

8. L glutamine D fructose 6 phosphate isomerase deaminating, EC 2.6.1.16
   L-Glutamine + D-fructose-6-phosphate <-> L-Glutamate + D-Glucosamine phosphate  (cytosol_0)
   Genes: MIT1002_03896

9. S 1 pyrroline 5 carboxylate NAD plus oxidoreductase, EC 1.5.1.12
   2 H2O + NAD + 1-Pyrroline-5-carboxylate <-> NADH + L-Glutamate + H+  (cytosol_0)
   Genes: MIT1002_03779 or MIT1002_00637

10. L-Glutamate:NAD+ oxidoreductase (deaminating), EC 1.4.1.2, 1.4.1.3, 1.4.1.4
   H2O + NAD + L-Glutamate <-> NADH + NH3 + 2-Oxoglutarate + H+  (cytosol_0)
   Genes: MIT1002_02034 or MIT1002_01876

11. L-Glutamate:NADP+ oxidoreductase (deaminating), EC 1.4.1.3, 1.4.1.4
   H2O + NADP + L-Glutamate <-> NADPH + NH3 + 2-Oxoglutarate + H+  (cytosol_0)
   Genes: MIT1002_01876 or MIT1002_00290 or MIT1002_03242

12. L-Glutamate:NADP+ oxidoreductase (transaminating), EC 1.4.1.13
   NADP + 2 L-Glutamate <-> NADPH + 2-Oxoglutarate + L-Glutamine + H+  (cytosol_0)
   Genes: MIT1002_02124 or MIT1002_02158 or MIT1002_03140 or MIT1002_03139 or MIT1002_00891 or MIT1002_02157 or MIT1002_01656

13. L-aspartate:L-glutamine amido-ligase (AMP-forming), EC 6.3.5.4
   H2O + ATP + L-Aspartate + L-Glutamine -> PPi + AMP + L-Glutamate + 2 H+ + L-Asparagine  (cytosol_0)
   Genes: MIT1002_01266 or MIT1002_02854

14. L-Glutamate:ammonia ligase (ADP-forming), EC 6.3.1.2
   ATP + NH3 + L-Glutamate -> ADP + Phosphate + L-Glutamine + H+  (cytosol_0)
   Genes: MIT1002_03183

15. L-Glutamine amidohydrolase, EC 3.5.1.2, 3.5.1.38, 6.3.5.4
   H2O + L-Glutamine -> NH3 + L-Glutamate  (cytosol_0)
   Genes: MIT1002_02828

16. L glutamate 1 carboxy lyase 4 aminobutanoate forming, EC 4.1.1.15
   L-Glutamate + H+ -> CO2 + GABA  (cytosol_0)
   Genes: MIT1002_03696

17. S 1 pyrroline 5 carboxylate NADP plus oxidoreductase, EC 1.5.1.12
   2 H2O + NADP + 1-Pyrroline-5-carboxylate <-> NADPH + L-Glutamate + H+  (cytosol_0)
   Genes: MIT1002_00637

18. L glutamine D fructose 6 phosphate isomerase deaminating, EC 2.6.1.16
   L-Glutamine + 6-O-phosphonato-beta-D-fructofuranose <-> L-Glutamate + D-Glucosamine phosphate  (cytosol_0)
   Genes: MIT1002_03896

19. L-Asparagine amidohydrolase, EC 3.5.1.1, 3.5.1.38
   H2O + L-Asparagine -> NH3 + L-Aspartate  (cytosol_0)
   Genes: MIT1002_01844 or MIT1002_01678

20. aspartate racemase, EC 5.1.1.13
   L-Aspartate <-> D-Aspartate  (cytosol_0)
   Genes: MIT1002_04020

21. L-Citrulline:L-aspartate ligase (AMP-forming), EC 6.3.4.5
   ATP + L-Aspartate + Citrulline -> PPi + AMP + 2 H+ + L-Argininosuccinate  (cytosol_0)
   Genes: MIT1002_00468

22. 2 Nomega L argininosuccinate arginine lyase fumarate forming, EC 4.3.2.1
   L-Argininosuccinate <-> L-Arginine + Fumarate  (cytosol_0)
   Genes: MIT1002_00467

23. Succinate-semialdehyde:NAD+ oxidoreductase, EC 1.2.1.16, 1.2.1.24
   H2O + NAD + 4-Oxobutanoate -> NADH + Succinate + 2 H+  (cytosol_0)
   Genes: MIT1002_03989 or MIT1002_03462

Genes: MIT1002_03989, MIT1002_02720, MIT1002_01266, MIT1002_02854, MIT1002_02306, MIT1002_00467, MIT1002_03015, MIT1002_02020, MIT1002_03896, MIT1002_03779, MIT1002_00637, MIT1002_02034, MIT1002_01876, MIT1002_04020, MIT1002_03462, MIT1002_03183, MIT1002_02828, MIT1002_00290, MIT1002_03242, MIT1002_02183, MIT1002_02269, MIT1002_02156, MIT1002_03696, MIT1002_00468, MIT1002_02124, MIT1002_02158, MIT1002_03140, MIT1002_03139, MIT1002_00891, MIT1002_02157, MIT1002_01656, MIT1002_01844, MIT1002_01678

Subsystem: Alanine, aspartate and glutamate metabolism